Organism: Bos taurus
Category: Metabolic

## Description
A triglyceride (TG, triacylglycerol, TAG, or triacylglyceride) is an ester derived from glycerol and three fatty acids. Triglycerides are the main constituents of body fat in humans and other animals, as well as vegetable fat. They are also present in the blood to enable the bidirectional transference of adipose fat and blood glucose from the liver, and are a major component of human skin oils (Wikipedia). De novo biosynthesis of triglycerides is also known as the phosphatidic acid pathway, and it is mainly associated with the liver and adipose tissue. All membrane-localized enzymes are coloured dark green in the image. First, dihydroxyacetone phosphate (or glycerone phosphate) from glycolysis is used by the cytosolic enzyme glycerol-3-phosphate dehydrogenase [NAD(+)] to synthesize sn-glycerol 3-phosphate. Second, the mitochondrial outer membrane enzyme glycerol-3-phosphate acyltransferase esterifies an acyl-group to the sn-1 position of sn-glycerol 3-phosphate to form 1-acyl-sn-glycerol 3-phosphate (lysophosphatidic acid or LPA). The next three steps are localized to the endoplasmic reticulum membrane. The enzyme 1-acyl-sn-glycerol-3-phosphate acyltransferase converts LPA into phosphatidic acid (1,2-diacyl-sn-glycerol 3-phosphate) by esterifying an acyl-group to the sn-2 position of the glycerol backbone. Next, magnesium-dependent phosphatidate phosphatase catalyzes the conversion of phosphatidic acid into diacylglycerol. Last, the enzyme diacylglycerol O-acyltransferase synthesizes triacylglycerol from diacylglycerol and a fatty acyl-CoA.

## Reactions
1. NADH + Dihydroxyacetone phosphate + Hydrogen Ion => NAD + Glycerol 3-phosphate; catalysed by Glycerol-3-phosphate dehydrogenase [NAD(+)], cytoplasmic (GPD1)
2. Octanoyl-CoA + Glycerol 3-phosphate => Coenzyme A + LPA(8:0/0:0); catalysed by Dihydroxyacetone phosphate acyltransferase (GNPAT)
3. Transport: LPA(8:0/0:0) [Mitochondrial Outer Membrane] => LPA(8:0/0:0) [Endoplasmic Reticulum Membrane]
4. LPA(8:0/0:0) + Octanoyl-CoA => Coenzyme A + PA(8:0/8:0); catalysed by 1-acyl-sn-glycerol-3-phosphate acyltransferase alpha (AGPAT1)
5. PA(8:0/8:0) + Water => DG(8:0/8:0/0:0) + Phosphate; catalysed by Lipin 1 (LPIN1)
6. Isotetracosanoyl-CoA + DG(8:0/8:0/0:0) => Coenzyme A + TG(8:0/8:0/i-24:0); catalysed by Diacylglycerol O-acyltransferase 1 (DGAT1)

## Linked pathways
Glycolysis via Dihydroxyacetone phosphate

## Proteins
Glycerol-3-phosphate dehydrogenase [NAD(+)], cytoplasmic (GPD1, Q5EA88); Dihydroxyacetone phosphate acyltransferase (GNPAT, A4IF87); Lipin 1 (LPIN1, E1BPE8); Diacylglycerol O-acyltransferase 1 (DGAT1, Q8MK44); 1-acyl-sn-glycerol-3-phosphate acyltransferase alpha (AGPAT1, Q95JH2)

## Metabolites
Coenzyme A; DG(8:0/8:0/0:0); Dihydroxyacetone phosphate; Glycerol 3-phosphate; Hydrogen Ion; Isotetracosanoyl-CoA; LPA(8:0/0:0); NAD; NADH; Octanoyl-CoA; PA(8:0/8:0); Phosphate; TG(8:0/8:0/i-24:0); Water

Pathway: De Novo Triacylglycerol Biosynthesis TG(8:0/8:0/i-24:0) (SMP0110213, PW111256)